Organism: Saccharomyces cerevisiae S288C
Source: YMDB

Proteins
Probable 1-acyl-sn-glycerol-3-phosphate acyltransferase (SLC1, YDL052C, P33333); Glycerol-3-phosphate O-acyltransferase 1 (GPT1, YBL011W, P32784); Glycerol-3-phosphate O-acyltransferase 2 (GPT2, YKR067W, P36148); Lysophospholipid acyltransferase (ALE1, YOR175C, Q08548); CDP-diacylglycerol--glycerol-3-phosphate 3-phosphatidyltransferase (PGS1, YCL004W, P25578); Phosphatidate cytidylyltransferase (CDS1, YBR029C, P38221); Cardiolipin synthase (CRD1, YDL142C, Q07560); Lipase 5 (TGL5, YOR081C, Q12043); Lipase 4 (TGL4, YKR089C, P36165); Phosphatidylglycerophosphatase GEP4, mitochondrial (GEP4, YHR100C, P38812); Taz1p (N1NWI7); Cld1p (N1P9W4); Mitochondrial distribution and morphology protein 35 (MDM35, YKL053C-A, O60200); Mitochondrial distribution and morphology protein 10 (MDM10, YAL010C, P18409); Maintenance of mitochondrial morphology protein 1 (MMM1, YLL006W, P41800); Mitochondrial distribution and morphology protein 34 (MDM34, YGL219C, P53083); Phosphatidate cytidylyltransferase, mitochondrial (TAM41, YGR046W, P53230); Protein UPS1, mitochondrial (UPS1, YLR193C, Q05776); Lysophosphatidic acid:oleoyl-CoA acyltransferase 1 (LOA1, YPR139C, Q06508); Mitochondrial distribution and morphology protein 12 (MDM12, YOL009C, Q92328)

Metabolites
Coenzyme A; Glycerol 3-phosphate; Pyrophosphate; LPA(16:0/0:0); Cytidine triphosphate; Palmityl-CoA; Dihydroxyacetone phosphate; Cytidine monophosphate; NADPH; NADP; hexadec-2-enoyl-CoA; palmitoyl-CoA; hydron; water; phosphate; PA(16:0/16:1(9Z)); CL(14:0/16:1(11Z)/16:1(11Z)/22:0); 1-MLCL(0:0/16:0/16:0/16:0); 2-MLCL(16:0/16:0/16:0/0:0); CDP-DG(14:0/16:1(11Z)); CDP-DG(16:1(11Z)/22:0); PA(14:0/16:1(11Z)); PGP(14:0/16:1(11Z)); PG(14:0/16:1(11Z)); Glycerone phosphate

Reactions of these enzymes among the pathway's metabolites
1. PA(14:0/16:1(11Z)) + Hydrogen Ion + Cytidine triphosphate => Pyrophosphate + CDP-DG(14:0/16:1(11Z)); enzyme: Phosphatidate cytidylyltransferase (CDS1), Phosphatidate cytidylyltransferase, mitochondrial (TAM41)
2. CDP-DG(14:0/16:1(11Z)) + Glycerol 3-phosphate => PGP(14:0/16:1(11Z)) + Hydrogen Ion + Cytidine monophosphate; enzyme: CDP-diacylglycerol--glycerol-3-phosphate 3-phosphatidyltransferase (PGS1)
3. PGP(14:0/16:1(11Z)) + Water => Phosphate + PG(14:0/16:1(11Z)); enzyme: Phosphatidylglycerophosphatase GEP4, mitochondrial (GEP4)
4. PG(14:0/16:1(11Z)) + CDP-DG(16:1(11Z)/22:0) => Cytidine monophosphate + Hydrogen Ion + CL(14:0/16:1(11Z)/16:1(11Z)/22:0); enzyme: Cardiolipin synthase (CRD1)
5. CL(14:0/16:1(11Z)/16:1(11Z)/22:0) => 1-MLCL(0:0/16:0/16:0/16:0); enzyme: Cld1p (N1P9W4)
6. 2-MLCL(16:0/16:0/16:0/0:0) => CL(14:0/16:1(11Z)/16:1(11Z)/22:0); enzyme: Taz1p (N1NWI7)

Pathway: Cardiolipin Biosynthesis CL(14:0/16:1(11Z)/16:1(11Z)/22:0) (PW009068)